KBase model GCF_000508225.1: Glycerophospholipid metabolism
Organism: Ehrlichia muris AS145
51 reactions and 9 genes.
The model file names no subsystems; reactions are grouped by the subsystem or pathway that their identifiers have in BiGG, VMH, KEGG or MetaCyc, so a group may be only a fragment of its pathway.

1. sn-Glycerol-3-phosphate:NADP+ 2-oxidoreductase (rxn00612_c0), EC 1.1.1.94
   NADP + Glycerol-3-phosphate ⇌ NADPH + H+ + Glycerone-phosphate  (cytosol)
   Genes: MR76_RS03325

2. sn-Glycerol-3-phosphate:NAD+ 2-oxidoreductase (rxn00611_c0), EC 1.1.1.8, 1.1.1.94
   NAD + Glycerol-3-phosphate ⇌ NADH + H+ + Glycerone-phosphate  (cytosol)
   Genes: MR76_RS03325

3. glycerol-3-phosphate acyltransferase (C18:0) (rxn08551_c0), EC 2.3.1.15
   H+ + Glycerol-3-phosphate + Octadecanoyl-ACP → ACP + 1-octadecanoyl-sn-glycerol 3-phosphate  (cytosol)
   Genes: MR76_RS04605 and MR76_RS02875

4. 1-octadecanoyl-sn-glycerol 3-phosphate O-acyltransferase (n-C18:0) (rxn08088_c0), EC 2.3.1.51
   2 H+ + Octadecanoyl-ACP + 1-octadecanoyl-sn-glycerol 3-phosphate → ACP + 1,2-dioctadecanoyl-sn-glycerol 3-phosphate  (cytosol)
   Genes: MR76_RS00165

5. CDP-diacylglycerol synthetase (n-C18:0) (rxn08311_c0), EC 2.7.7.41
   CTP + 1,2-dioctadecanoyl-sn-glycerol 3-phosphate ⇌ PPi + H+ + CDP-1,2-dioctadecanoylglycerol  (cytosol)
   Genes: MR76_RS03635

6. Phosphatidylserine syntase (n-C18:0) (rxn09210_c0), EC 2.7.8.8
   L-Serine + CDP-1,2-dioctadecanoylglycerol → CMP + 2 H+ + phosphatidylserine dioctadecanoyl  (cytosol)
   Genes: MR76_RS01460

7. Phosphatidylserine decarboxylase (n-C18:0) (rxn09202_c0), EC 4.1.1.65
   2 H+ + phosphatidylserine dioctadecanoyl ⇌ CO2 + phosphatidylethanolamine dioctadecanoyl  (cytosol)
   Genes: MR76_RS01465

8. Phosphatidylglycerol synthase (n-C18:0) (rxn09113_c0), EC 2.7.8.5
   Glycerol-3-phosphate + CDP-1,2-dioctadecanoylglycerol ⇌ CMP + Phosphatidylglycerophosphate dioctadecanoyl  (cytosol)
   Genes: MR76_RS04190

9. phosphatidylglycerol phosphate phosphatase (n-C18:0) (rxn09106_c0), EC 3.1.3.27
   H2O + Phosphatidylglycerophosphate dioctadecanoyl → Phosphate + H+ + Phosphatidylglycerol dioctadecanoyl  (cytosol)
   Genes: MR76_RS00955

10. glycerol-3-phosphate acyltransferase (C12:0) (rxn08546_c0), EC 2.3.1.15
   Glycerol-3-phosphate + Dodecanoyl-ACP → ACP + 1-dodecanoyl-sn-glycerol 3-phosphate  (cytosol)
   Genes: MR76_RS04605 and MR76_RS02875

11. 1-tetradecanoyl-sn-glycerol 3-phosphate O-acyltransferase (n-C12:0) (rxn08083_c0), EC 2.3.1.51
   H+ + Dodecanoyl-ACP + 1-dodecanoyl-sn-glycerol 3-phosphate → ACP + 1,2-didodecanoyl-sn-glycerol 3-phosphate  (cytosol)
   Genes: MR76_RS00165

12. CDP-diacylglycerol synthetase (n-C12:0) (rxn08306_c0), EC 2.7.7.41
   CTP + 1,2-didodecanoyl-sn-glycerol 3-phosphate ⇌ PPi + H+ + CDP-1,2-didodecanoylglycerol  (cytosol)
   Genes: MR76_RS03635

13. Phosphatidylserine syntase (n-C12:0) (rxn09205_c0), EC 2.7.8.8
   L-Serine + CDP-1,2-didodecanoylglycerol → CMP + 2 H+ + phosphatidylserine didodecanoyl  (cytosol)
   Genes: MR76_RS01460

14. Phosphatidylserine decarboxylase (n-C12:0) (rxn09197_c0), EC 4.1.1.65
   2 H+ + phosphatidylserine didodecanoyl ⇌ CO2 + phosphatidylethanolamine didodecanoyl  (cytosol)
   Genes: MR76_RS01465

15. Phosphatidylglycerol synthase (n-C12:0) (rxn09108_c0), EC 2.7.8.5
   Glycerol-3-phosphate + CDP-1,2-didodecanoylglycerol ⇌ CMP + Phosphatidylglycerophosphate didodecanoyl  (cytosol)
   Genes: MR76_RS04190

16. phosphatidylglycerol phosphate phosphatase (n-C14:0) (rxn09101_c0), EC 3.1.3.27
   H2O + Phosphatidylglycerophosphate didodecanoyl → Phosphate + H+ + Phosphatidylglycerol didodecanoyl  (cytosol)
   Genes: MR76_RS00955

17. glycerol-3-phosphate acyltransferase (C14:0) (rxn08547_c0), EC 2.3.1.15
   Glycerol-3-phosphate + Myristoyl-ACP → ACP + 1-tetradecanoyl-sn-glycerol 3-phosphate  (cytosol)
   Genes: MR76_RS04605 and MR76_RS02875

18. 1-tetradecanoyl-sn-glycerol 3-phosphate O-acyltransferase (n-C14:0) (rxn08084_c0), EC 2.3.1.51
   H+ + Myristoyl-ACP + 1-tetradecanoyl-sn-glycerol 3-phosphate → ACP + 1,2-ditetradecanoyl-sn-glycerol 3-phosphate  (cytosol)
   Genes: MR76_RS00165

19. CDP-diacylglycerol synthetase (n-C14:0) (rxn08307_c0), EC 2.7.7.41
   CTP + 1,2-ditetradecanoyl-sn-glycerol 3-phosphate ⇌ PPi + H+ + CDP-1,2-ditetradecanoylglycerol  (cytosol)
   Genes: MR76_RS03635

20. Phosphatidylserine syntase (n-C14:0) (rxn09206_c0), EC 2.7.8.8
   L-Serine + CDP-1,2-ditetradecanoylglycerol → CMP + 2 H+ + phosphatidylserine ditetradecanoyl  (cytosol)
   Genes: MR76_RS01460

21. Phosphatidylserine decarboxylase (n-C14:0) (rxn09198_c0), EC 4.1.1.65
   2 H+ + phosphatidylserine ditetradecanoyl ⇌ CO2 + phosphatidylethanolamine ditetradecanoyl  (cytosol)
   Genes: MR76_RS01465

22. Phosphatidylglycerol synthase (n-C14:0) (rxn09109_c0), EC 2.7.8.5
   Glycerol-3-phosphate + CDP-1,2-ditetradecanoylglycerol ⇌ CMP + Phosphatidylglycerophosphate ditetradecanoyl  (cytosol)
   Genes: MR76_RS04190

23. phosphatidylglycerol phosphate phosphatase (n-C14:0) (rxn09102_c0), EC 3.1.3.27
   H2O + Phosphatidylglycerophosphate ditetradecanoyl → Phosphate + H+ + Phosphatidylglycerol ditetradecanoyl  (cytosol)
   Genes: MR76_RS00955

24. glycerol-3-phosphate acyltransferase (C18:1) (rxn08552_c0), EC 2.3.1.15
   2 H+ + Glycerol-3-phosphate + Octadecenoyl-ACP → ACP + 1-octadec-11-enoyl-sn-glycerol 3-phosphate  (cytosol)
   Genes: MR76_RS04605 and MR76_RS02875

25. 1-octadec-7-enoyl-sn-glycerol 3-phosphate O-acyltransferase (n-C18:1) (rxn08089_c0), EC 2.3.1.51
   H+ + Octadecenoyl-ACP + 1-octadec-11-enoyl-sn-glycerol 3-phosphate → ACP + 1,2-dioctadec-11-enoyl-sn-glycerol 3-phosphate  (cytosol)
   Genes: MR76_RS00165

26. CDP-diacylglycerol synthetase (n-C18:1) (rxn08312_c0), EC 2.7.7.41
   CTP + 1,2-dioctadec-11-enoyl-sn-glycerol 3-phosphate ⇌ PPi + H+ + CDP-1,2-dioctadec-11-enoylglycerol  (cytosol)
   Genes: MR76_RS03635

27. Phosphatidylglycerol synthase (n-C18:1) (rxn09114_c0), EC 2.7.8.5
   Glycerol-3-phosphate + CDP-1,2-dioctadec-11-enoylglycerol ⇌ CMP + Phosphatidylglycerophosphate dioctadec-11-enoyl  (cytosol)
   Genes: MR76_RS04190

28. phosphatidylglycerol phosphate phosphatase (n-C18:1) (rxn09107_c0), EC 3.1.3.27
   H2O + Phosphatidylglycerophosphate dioctadec-11-enoyl → Phosphate + H+ + Phosphatidylglycerol dioctadec-11-enoyl  (cytosol)
   Genes: MR76_RS00955

29. Phosphatidylserine syntase (n-C18:1) (rxn09211_c0), EC 2.7.8.8
   L-Serine + CDP-1,2-dioctadec-11-enoylglycerol → CMP + 2 H+ + phosphatidylserine dioctadec-11-enoyl  (cytosol)
   Genes: MR76_RS01460

30. Phosphatidylserine decarboxylase (n-C18:1) (rxn09203_c0), EC 4.1.1.65
   2 H+ + phosphatidylserine dioctadec-11-enoyl ⇌ CO2 + phosphatidylethanolamine dioctadec-11-enoyl  (cytosol)
   Genes: MR76_RS01465

31. glycerol-3-phosphate acyltransferase (C14:1) (rxn08548_c0), EC 2.3.1.15
   2 H+ + Glycerol-3-phosphate + Tetradecenoyl-ACP → ACP + 1-tetradec-7-enoyl-sn-glycerol 3-phosphate  (cytosol)
   Genes: MR76_RS04605 and MR76_RS02875

32. 1-tetradec-7-enoyl-sn-glycerol 3-phosphate O-acyltransferase (n-C14:1) (rxn08085_c0), EC 2.3.1.51
   H+ + Tetradecenoyl-ACP + 1-tetradec-7-enoyl-sn-glycerol 3-phosphate → ACP + 1,2-ditetradec-7-enoyl-sn-glycerol 3-phosphate  (cytosol)
   Genes: MR76_RS00165

33. CDP-diacylglycerol synthetase (n-C14:1) (rxn08308_c0), EC 2.7.7.41
   CTP + 1,2-ditetradec-7-enoyl-sn-glycerol 3-phosphate ⇌ PPi + H+ + CDP-1,2-ditetradec-7-enoylglycerol  (cytosol)
   Genes: MR76_RS03635

34. Phosphatidylglycerol synthase (n-C14:1) (rxn09110_c0), EC 2.7.8.5
   Glycerol-3-phosphate + CDP-1,2-ditetradec-7-enoylglycerol ⇌ CMP + Phosphatidylglycerophosphate ditetradec-7-enoyl  (cytosol)
   Genes: MR76_RS04190

35. phosphatidylglycerol phosphate phosphatase (n-C14:1) (rxn09103_c0), EC 3.1.3.27
   H2O + Phosphatidylglycerophosphate ditetradec-7-enoyl → Phosphate + H+ + Phosphatidylglycerol ditetradec-7-enoyl  (cytosol)
   Genes: MR76_RS00955

36. Phosphatidylserine syntase (n-C14:1) (rxn09207_c0), EC 2.7.8.8
   L-Serine + CDP-1,2-ditetradec-7-enoylglycerol → CMP + 2 H+ + phosphatidylserine ditetradec-7-enoyl  (cytosol)
   Genes: MR76_RS01460

37. Phosphatidylserine decarboxylase (n-C14:1) (rxn09199_c0), EC 4.1.1.65
   2 H+ + phosphatidylserine ditetradec-7-enoyl ⇌ CO2 + phosphatidylethanolamine ditetradec-7-enoyl  (cytosol)
   Genes: MR76_RS01465

38. glycerol-3-phosphate acyltransferase (C16:1) (rxn08550_c0), EC 2.3.1.15
   2 H+ + Glycerol-3-phosphate + Hexadecenoyl-ACP → ACP + 1-hexadec-9-enoyl-sn-glycerol 3-phosphate  (cytosol)
   Genes: MR76_RS04605 and MR76_RS02875

39. 1-hexadec-7-enoyl-sn-glycerol 3-phosphate O-acyltransferase (n-C16:1) (rxn08087_c0), EC 2.3.1.51
   H+ + Hexadecenoyl-ACP + 1-hexadec-9-enoyl-sn-glycerol 3-phosphate → ACP + 1,2-dihexadec-9-enoyl-sn-glycerol 3-phosphate  (cytosol)
   Genes: MR76_RS00165

40. CDP-diacylglycerol synthetase (n-C16:1) (rxn08310_c0), EC 2.7.7.41
   CTP + 1,2-dihexadec-9-enoyl-sn-glycerol 3-phosphate ⇌ PPi + H+ + CDP-1,2-dihexadec-9-enoylglycerol  (cytosol)
   Genes: MR76_RS03635

41. Phosphatidylserine syntase (n-C16:1) (rxn09209_c0), EC 2.7.8.8
   L-Serine + CDP-1,2-dihexadec-9-enoylglycerol → CMP + 2 H+ + phosphatidylserine dihexadec-9-enoyl  (cytosol)
   Genes: MR76_RS01460

42. Phosphatidylserine decarboxylase (n-C16:1) (rxn09201_c0), EC 4.1.1.65
   2 H+ + phosphatidylserine dihexadec-9-enoyl ⇌ CO2 + phosphatidylethanolamine dihexadec-9enoyl  (cytosol)
   Genes: MR76_RS01465

43. Phosphatidylglycerol synthase (n-C16:1) (rxn09112_c0), EC 2.7.8.5
   Glycerol-3-phosphate + CDP-1,2-dihexadec-9-enoylglycerol ⇌ CMP + Phosphatidylglycerophosphate dihexadec-9-enoyl  (cytosol)
   Genes: MR76_RS04190

44. phosphatidylglycerol phosphate phosphatase (n-C16:1) (rxn09105_c0), EC 3.1.3.27
   H2O + Phosphatidylglycerophosphate dihexadec-9-enoyl → Phosphate + H+ + Phosphatidylglycerol dihexadec-9-enoyl  (cytosol)
   Genes: MR76_RS00955

45. glycerol-3-phosphate acyltransferase (C16:0) (rxn08549_c0), EC 2.3.1.15
   2 H+ + Glycerol-3-phosphate + Palmitoyl-ACP → ACP + 1-hexadecanoyl-sn-glycerol 3-phosphate  (cytosol)
   Genes: MR76_RS04605 and MR76_RS02875

46. 1-hexadecanoyl-sn-glycerol 3-phosphate O-acyltransferase (n-C16:0) (rxn08086_c0), EC 2.3.1.51
   H+ + Palmitoyl-ACP + 1-hexadecanoyl-sn-glycerol 3-phosphate → ACP + 1,2-dihexadecanoyl-sn-glycerol 3-phosphate  (cytosol)
   Genes: MR76_RS00165

47. CDP-diacylglycerol synthetase (n-C16:0) (rxn08309_c0), EC 2.7.7.41
   CTP + 1,2-dihexadecanoyl-sn-glycerol 3-phosphate ⇌ PPi + H+ + CDP-1,2-dihexadecanoylglycerol  (cytosol)
   Genes: MR76_RS03635

48. Phosphatidylglycerol synthase (n-C16:0) (rxn09111_c0), EC 2.7.8.5
   Glycerol-3-phosphate + CDP-1,2-dihexadecanoylglycerol ⇌ CMP + Phosphatidylglycerophosphate dihexadecanoyl  (cytosol)
   Genes: MR76_RS04190

49. phosphatidylglycerol phosphate phosphatase (n-C16:0) (rxn09104_c0), EC 3.1.3.27
   H2O + Phosphatidylglycerophosphate dihexadecanoyl → Phosphate + H+ + Phosphatidylglycerol dihexadecanoyl  (cytosol)
   Genes: MR76_RS00955

50. Phosphatidylserine syntase (n-C16:0) (rxn09208_c0), EC 2.7.8.8
   L-Serine + CDP-1,2-dihexadecanoylglycerol → CMP + 2 H+ + phosphatidylserine dihexadecanoyl  (cytosol)
   Genes: MR76_RS01460

51. Phosphatidylserine decarboxylase (n-C16:0) (rxn09200_c0), EC 4.1.1.65
   2 H+ + phosphatidylserine dihexadecanoyl ⇌ CO2 + phosphatidylethanolamine dihexadecanoyl  (cytosol)
   Genes: MR76_RS01465

Genes: MR76_RS00165, MR76_RS03635, MR76_RS01460, MR76_RS01465, MR76_RS00955, MR76_RS03325, MR76_RS04605, MR76_RS02875, MR76_RS04190